AGORA2 Escherichia coli 3 4870: Pentose phosphate pathway
Organism: Escherichia coli 3 4870
27 reactions and 36 genes.

1. 5-dehydro-D-gluconate reductase, EC 1.1.1.69
   5-Dehydro-D-gluconate + H+ + NADPH <-> D-gluconate + NADP+  (cytosol)

2. gluconokinase, EC 2.7.1.12
   ATP + D-gluconate -> 6-Phospho-D-gluconate + ADP + H+  (cytosol)
   Genes: (WP_000108330.1 or BC29_RS04790) or (WP_000108330.1 or BC29_RS04790)

3. 6-phosphogluconate dehydratase, EC 4.2.1.12
   6-Phospho-D-gluconate -> 2-Dehydro-3-deoxy-D-gluconate 6-phosphate + H2O  (cytosol)
   Genes: 1005450.3.2563_2.peg

4. 2-dehydro-3-deoxy-phosphogluconate aldolase, EC 4.1.2.14
   2-Dehydro-3-deoxy-D-gluconate 6-phosphate -> Glyceraldehyde 3-phosphate + Pyruvate  (cytosol)

5. 2-Deoxy-D-ribose-5-phosphate acetaldehyde-lyase, EC 4.1.2.4
   2-deoxy-D-ribose 5-phosphate(2-) <-> Acetaldehyde + Glyceraldehyde 3-phosphate  (cytosol)
   Genes: BC29_RS23885

6. Transaldolase, EC 2.2.1.2
   Glyceraldehyde 3-phosphate + Sedoheptulose 7-phosphate <-> D-Erythrose 4-phosphate + D-Fructose 6-phosphate  (cytosol)
   Genes: 1005450.3.147_41.peg or 1005450.3.3327_41.peg

7. Sedoheptulose 1,7-bisphosphate D-glyceraldehyde-3-phosphate-lyase, EC 4.1.2.13
   Sedoheptulose 1,7-bisphosphate <-> Dihydroxyacetone phosphate + D-Erythrose 4-phosphate  (cytosol)
   Genes: (BC29_RS07135 or BC29_RS30560) or BC29_RS11185 or WP_000440775.1

8. Transketolase, EC 2.2.1.1
   D-Erythrose 4-phosphate + D-xylulose 5-phosphate(2-) <-> D-Fructose 6-phosphate + Glyceraldehyde 3-phosphate  (cytosol)
   Genes: 1005450.3.3328_42.peg or 1005450.3.3802_42.peg

9. D-xylulose-5-phosphate:thiamin diphosphate glycolaldehydetransferase
   H+ + Thiamine diphosphate + D-xylulose 5-phosphate(2-) <-> alpha,beta-Dihydroxyethyl-ThDP + Glyceraldehyde 3-phosphate  (cytosol)
   Genes: WP_000006821.1

10. Transketolase, EC 2.2.1.1
   alpha-D-Ribose 5-phosphate + D-xylulose 5-phosphate(2-) <-> Glyceraldehyde 3-phosphate + Sedoheptulose 7-phosphate  (cytosol)
   Genes: 1005450.3.3328_42.peg or 1005450.3.3802_42.peg

11. ATPSedoheptulose 7-phosphate 1-phosphotransferase, EC 2.7.1.11
   ATP + Sedoheptulose 7-phosphate -> ADP + H+ + Sedoheptulose 1,7-bisphosphate  (cytosol)
   Genes: BC29_RS02040

12. Phosphogluconate Dehydrogenase, EC 1.1.1.351, 1.1.1.44
   6-Phospho-D-gluconate + NADP+ -> CO2 + NADPH + D-ribulose 5-phosphate(2-)  (cytosol)
   Genes: 1005450.3.2818_18.peg

13. Ribulose 5-Phosphate 3-Epimerase, EC 5.1.3.1
   D-ribulose 5-phosphate(2-) <-> D-xylulose 5-phosphate(2-)  (cytosol)
   Genes: WP_000816280.1 or BC29_RS05070

14. Ribose-5-Phosphate Isomerase, EC 5.3.1.6
   alpha-D-Ribose 5-phosphate <-> D-ribulose 5-phosphate(2-)  (cytosol)

15. Deoxyribokinase, EC 2.7.1.15
   ATP + 2-deoxy-D-ribose -> 2-deoxy-D-ribose 5-phosphate(2-) + ADP + H+  (cytosol)
   Genes: WP_001300603.1 or WP_000621641.1 or BC29_RS02925

16. 2-Deoxy-D-Ribose 1-Phosphate 1, 5-Phosphomutase Ec:5.4.2.7
   2-Deoxy-D-ribose 1-phosphate <-> 2-deoxy-D-ribose 5-phosphate(2-)  (cytosol)
   Genes: (BC29_RS23875 or WP_000816471.1) or BC29_RS00875

17. glucose 6-phosphate dehydrogenase
   D-Glucose 6-phosphate + NADP+ -> 6-phospho-D-glucono-1,5-lactone + H+ + NADPH  (cytosol)
   Genes: WP_000301737.1 or BC29_RS12585

18. 6-Phosphogluconolactonase, EC 3.1.1.31
   6-phospho-D-glucono-1,5-lactone + H2O -> 6-Phospho-D-gluconate + H+  (cytosol)
   Genes: 1005450.3.977_32.peg

19. Glucose dehydrogenase (ubiquinone-8 as acceptor), periplasmatic
   D-glucose [periplasm] + H2O [periplasm] + Ubiquinone-8 [cytosol] -> D-gluconate [periplasm] + H+ [periplasm] + Ubiquinol-8 [cytosol]

20. ATP:Sedoheptulose 1-Phosphotransferase, EC 2.7.1.3
   Sedoheptulose + ATP <-> Sedoheptulose 1-phosphate + ADP + H+  (cytosol)
   Genes: BC29_RS01745

21. L-idonate 5-dehydrogenase, EC 1.1.1.264
   5-Dehydro-D-gluconate + H+ + NADH <-> L-Idonate + NAD+  (cytosol)

22. Phosphopentomutase, EC 5.4.2.-, 5.4.2.2, 5.4.2.7
   alpha-D-Ribose 1-phosphate <-> alpha-D-Ribose 5-phosphate  (cytosol)
   Genes: (BC29_RS23875 or WP_000816471.1) or (WP_000775783.1 or BC29_RS15295) or BC29_RS00875

23. Phosphoribosylpyrophosphate Synthetase, EC 2.7.6.1
   ATP + alpha-D-Ribose 5-phosphate <-> AMP + H+ + 5-Phospho-alpha-D-ribose 1-diphosphate  (cytosol)
   Genes: BC29_RS16280 or WP_001298109.1

24. Ribokinase, EC 2.7.1.15
   ATP + D-ribose -> ADP + H+ + alpha-D-Ribose 5-phosphate  (cytosol)
   Genes: WP_001300603.1 or WP_000621641.1 or BC29_RS02925

25. D-Ribulokinase, EC 2.7.1.47
   ATP + D-ribulose -> ADP + H+ + D-ribulose 5-phosphate(2-)  (cytosol)
   Genes: (WP_000951872.1 or BC29_RS23475) or (BC29_RS11150 or WP_001195634.1)

26. L-ribulokinase (L-ribulose), EC 2.7.1.16
   ATP + L-Ribulose -> ADP + H+ + L-Ribulose 5-phosphate  (cytosol)
   Genes: BC29_RS23475 or WP_000951872.1

27. Xylulokinase, EC 2.7.1.17
   ATP + D-xylulose -> ADP + H+ + D-xylulose 5-phosphate(2-)  (cytosol)
   Genes: BC29_RS03980